Model Exported from COBRA Toolbox (emilpaulitz/PCM): chlorophyll degradation
Organism: an organism or community that the file does not name
8 reactions and 3 genes.

1. pheophorbide-a,ferredoxin:oxygen oxidoreductase (biladiene-forming), EC 1.14.15.17
   O2, oxygen + 2 H+, proton + 2 Reduced ferredoxin + Pheophorbide a + 1.58349 prot_Q9FYC2 => 2 Oxidized ferredoxin + Red chlorophyll catabolite  (chloroplast)
   Genes: At3g44880
   KEGG R08921; MetaNetX MNXR150447
   Note: Imported from aragem model, gpr from Uniprot

2. primary fluorescent chlorophyll catabolite:ferredoxin oxidoreductase, EC 1.3.7.12
   2 Oxidized ferredoxin + Primary fluorescent chlorophyll catabolite + 23.6725 prot_Q8LDU4 => 2 H+, proton + 2 Reduced ferredoxin + Red chlorophyll catabolite  (chloroplast)
   Genes: At4g37000
   KEGG R09032; MetaNetX MNXR150484

3. primary fluorescent chlorophyll catabolite:ferredoxin oxidoreductase (reversible), EC 1.3.7.12
   2 H+, proton + 2 Reduced ferredoxin + Red chlorophyll catabolite + 22.9377 prot_Q8LDU4 => 2 Oxidized ferredoxin + Primary fluorescent chlorophyll catabolite  (chloroplast)
   Genes: At4g37000
   KEGG R09032; MetaNetX MNXR150484

4. Transport of primary fluorescent chlorophyll catabolite to rest of the cell
   Primary fluorescent chlorophyll catabolite [chloroplast] => Primary fluorescent chlorophyll catabolite [cytosol]

5. chlorophyllide magnesium-lyase (pheophorbide-forming), EC 4.99.1.10
   4 H+, proton + Chlorophyllide a + 0.369702 prot_Q66WT5 => Magnesium_cation + Pheophorbide a  (chloroplast)
   Genes: At4g11910
   KEGG R09033; MetaNetX MNXR198648

6. chlorophyllide magnesium-lyase (pheophorbide-forming) (reversible), EC 4.99.1.10
   Magnesium_cation + Pheophorbide a + 6.94061 prot_Q66WT5 => 4 H+, proton + Chlorophyllide a  (chloroplast)
   Genes: At4g11910
   KEGG R09033; MetaNetX MNXR198648

7. (reversible), EC 1.14.15.17
   Red chlorophyll catabolite + 0.447034 prot_standard => H2O, water + Epoxypheophorbide a  (chloroplast)
   KEGG R11228; MetaNetX MNXR151964

8. R11228, EC 1.14.15.17
   H2O, water + Epoxypheophorbide a + 0.447034 prot_standard => Red chlorophyll catabolite  (chloroplast)
   KEGG R11228; MetaNetX MNXR151964